One subsystem of DSM27147_S345.asm1 (Gibbons-Lab/2023_cdiff_venturelli), a genome-scale metabolic model of an organism or community that the file does not name: 4 reactions and 5 genes.
The model file names no subsystems; reactions are grouped by the subsystem or pathway that their identifiers have in BiGG, VMH, KEGG or MetaCyc, so a group may be only a fragment of its pathway.

reaction | equation | compartment | EC | gene rule | PMID
Glycolate oxidase | Glycolate + O2 → Glyoxylate + Hydrogen peroxide | cytosol | 1.1.3.15 | DSM27147_S345_k141_242_63 | -
Serine-glyoxilate aminotransferase | Glyoxylate + L-Serine ⇌ Glycine + Hydroxypyruvate | cytosol | 2.6.1.45 | DSM27147_S345_k141_233_24 | -
(3R)-3-Hydroxybutanoyl-CoA hydro-lyase | (R)-3-Hydroxybutyryl-CoA ⇌ Crotonoyl-CoA + H2O | cytosol | 4.2.1.55 | DSM27147_S345_k141_272_47 or DSM27147_S345_k141_54_73 | -
Tartronate semialdehyde reductase (NADP) | 2-Hydroxy-3-oxopropanoate + H+ + Nicotinamide adenine dinucleotide phosphate - reduced → (R)-Glycerate + Nicotinamide adenine dinucleotide phosphate | cytosol | - | DSM27147_S345_k141_228_10 | -

Subsystem: Glyoxylate and dicarboxylate metabolism